D2M19 (xinsun12/ChemostatModel_ModularDenitrification_clean): Exchange and demand reactions
Organism: an organism or community that the file does not name
209 reactions.

Boundary reactions, extracellular space, both ways: (S)-Propane-1,2-diol; D-Glucose; H2O; H+; L-Leucine; 3'-AMP; 3'-cmp; 3'-GMP; 3-Methylbutanoic acid; L-alanine-D-glutamate-meso-2,6-diaminoheptanedioate; 3'-UMP; 4-Hydroxybenzaldehyde; 4-Hydroxy-benzyl alcohol; 4-Hydroxyphenylacetaldehyde; L-Alanine; Chloride; L-alanine-D-glutamate-meso-2,6-diaminoheptanedioate-D-alanine; L-Arabinose; 4-Aminobutanoate; Acetaldehyde; N-Acetyl-D-glucosamine; Acetate; Choline; N-Acetyl-D-mannosamine; N-Acetylmuramate; Phosphate; O-Acetyl-L-serine; R Acetoin; Ammonium; Adenine; Acetamide; Agmatine; L-Malate; D-Alanyl-D-alanine; L-Asparagine; L-Cysteine; D-Alanine; L-Glutamine; Glycine; L-Serine; L-Threonine; L-Arginine; Cys-Gly; Maltose; Maltotriose; N-Acetyl-D-glucosamine(anhydrous)N-Acetylmuramic acid; D Arabinose; Fe3+; L-Lysine; Ornithine; L-Aspartate; Arsenite; Arsenate; Potassium; L-Proline; Cellobiose; Methanol; Butyrate (n-C4:0); Benzoate; Calcium; Choline sulfate; N,N'-diacetylchitobiose; Citrate; Magnesium; Mn2+; Co2+; Zinc; Succinate; Formate; Cold adapted KDO(2)-lipid (A); CO2; Coniferol; Coprogen; Coprogen unloaded (no Fe(III)); L-Carnitine; Cytosine; Crotonobetaine; Cu2+; Hydrogen cyanide; O2; L-Glutamate; Cytidine; Diacetyl; Decanoate (n-C10:0); Dodecanoate (n-C12:0); Dihydroxyacetone; D-Lactate; Dimethyl sulfide; Dimethyl sulfoxide; Hexadecanoate (n-C16:0); Hexadecenoate (n-C16:1); Octadecanoate (n-C18:0); Octadecenoate (n-C18:1); Tetradecanoate (n-C14:0); Ethanol; H2; Formaldehyde; Fe2+; Fe(III)dicitrate; Fe(III)hydroxamate; Fe(III)hydoxamate, unloaded; Ferrichrome; Ferrichrome minus Fe(III); Enterochelin; Fe-enterobactin; Ferroxamine; Ferroxamine minus Fe(3); Ferulate; D-Fructose; Fumarate; Sn-Glycero-3-phosphocholine; Sn-Glycero-3-phosphoethanolamine; Glycerophosphoglycerol; Sn-Glycero-3-phospho-1-inositol; Glycerophosphoserine; D-Galactose; D-Glucosamine; Reduced glutathione; D-Gluconate; D-Glucarate; D-Glucuronate; Glycerol 3-phosphate; Glycine betaine; Glycerol 2-phosphate; Glycolate; Glycerol; Oxidized glutathione; Hydrogen peroxide; Guanine; Hydrogen sulfide; Protoheme; L-Histidine; L-Homoserine; 4-Hydroxyphenylacetate; Hypoxanthine; Hexanoate (n-C6:0); L-Isoleucine; Indole; Myo-Inositol; KDO(2)-lipid IV(A); Lactose; KDO(2)-lipid (A); D-Malate; Maltoheptaose; Maltohexaose; Maltopentaose; Maltotetraose; D-Mannose; Melibiose; L-Methionine.
Boundary reactions, extracellular space, both ways: L Methionine S oxide; L methionine R oxide; D-Mannitol; Molybdate; Methanesulfonate; Nitrous oxide; Nicotinate; NMN; Nitrite; Nitrate; Nitric oxide; Undecaprenyl diphosphate galactose-rhamnose-mannose-abequose-acetyl; Octanoate (n-C8:0); Orotate; Phenylacetaldehyde; Phenylacetic acid; Propionate (n-C3:0); L-Prolinylglycine; Putrescine; P-methyltoluene; Pyruvate; Quinate; Sulfate; L-Tryptophan; L-Tyrosine; L-Valine; Spermidine; Thiocyanate; Urea; D-Ribose; Salmochelin-S4-Fe-III; Salmochelin-S4; D-Sorbitol; Sulfite; Sulfur; Sucrose; D-tartrate; L-tartrate; Thiamin; Thymidine; Trimethylamine; Trimethylamine N-oxide; Toluene; Trehalose; Thiosulfate; Tetradecenoate (n-C14:1); Tyramine; Uracil; Xanthine; Xanthosine; D-Xylose.
Boundary reactions, cytosol, leaves the system: 2-Octaprenyl-6-hydroxyphenol; 4-Hydroxy-benzyl alcohol; 5'-deoxyribose; Bis-molybdopterin guanine dinucleotide; Heme O; Lipoate (protein bound); Siroheme.
Boundary reactions, extracellular space, leaves the system: Nitrogen.